# Tyrosine metabolism - Polaribacter sp. MED152
KEGG pathway pom00350
Organism: Polaribacter sp. MED152 (Prokaryotes > Bacteria > Bacteroidota > Polaribacter)
Derived from the reference map by orthology, which does not show that the pathway is active here.
Class: Metabolism > Amino acid metabolism

[Tyrosine degradation, tyrosine => homogentisate (module M00044, partly present)]
1. L-Tyrosine <=> 3-(4-Hydroxyphenyl)pyruvate. L-Tyrosine + 2-Oxoglutarate <=> 3-(4-Hydroxyphenyl)pyruvate + L-Glutamate (R00734, EC 2.6.1.1, 2.6.1.9). Catalysed by aspartate aminotransferase: MED152_06410, MED152_03775; histidinol-phosphate aminotransferase: hisC (MED152_02030).
2. 3-(4-Hydroxyphenyl)pyruvate => Homogentisate. 3-(4-Hydroxyphenyl)pyruvate + Oxygen <=> Homogentisate + CO2 (R02521, EC 1.13.11.27). Catalysed by 4-hydroxyphenylpyruvate dioxygenase: hppD (MED152_09365).
3. Homogentisate => 4-Maleylacetoacetate. Homogentisate + Oxygen <=> 4-Maleylacetoacetate (R02519, EC 1.13.11.5). Catalysed by homogentisate 1,2-dioxygenase: MED152_09360.
4. 4-Maleylacetoacetate => 4-Fumarylacetoacetate. Reaction R03181. No gene is listed for this step.
5. 4-Fumarylacetoacetate => Acetoacetate + Fumarate. Acetoacetate + Fumarate <=> 4-Fumarylacetoacetate + H2O (R01364, EC 3.7.1.2). Catalysed by fumarylacetoacetase: MED152_02970.

[Further reactions]
* 3-Fumarylpyruvate => Pyruvate + Fumarate. 3-Fumarylpyruvate + H2O <=> Fumarate + Pyruvate (R01085, EC 3.7.1.20). Catalysed by fumarylpyruvate hydrolase: MED152_01575.
* Succinate semialdehyde => Succinate. Succinate semialdehyde + NAD+ + H2O <=> Succinate + NADH + H+ (R00713, EC 1.2.1.16). Catalysed by succinate-semialdehyde dehydrogenase / glutarate-semialdehyde dehydrogenase: MED152_04445, MED152_05510.
* Succinate semialdehyde => Succinate. Succinate semialdehyde + NADP+ + H2O <=> Succinate + NADPH + H+ (R00714, EC 1.2.1.16, 1.2.1.79). Catalysed by succinate-semialdehyde dehydrogenase / glutarate-semialdehyde dehydrogenase: MED152_04445, MED152_05510.
